Diaphorobacter-nitroreducens (paromita98/RECONSTRUCTION-OF-GENOME-SCALE-METABOLIC-MODEL): serotonin and melatonin biosynthesis
Organism: Diaphorobacter nitroreducens
4 reactions and 1 gene.

1. L-tyrosine carboxy-lyase (tyramine-forming) (rxn00529_c0), EC 4.1.1.28, 4.1.1.25
   H+ + L-Tyrosine -> CO2 + Tyramine  (cytosol)

2. 3,4-Dihydroxy-L-phenylalanine carboxy-lyase (rxn01499_c0), EC 4.1.1.28, 4.1.1.25
   H+ + L-Dopa -> CO2 + Dopamine  (cytosol)

3. S-Adenosyl-L-homocysteine:N-acetylserotonin O-methyltransferase (rxn02244_c0), EC 2.1.1.4
   S-Adenosyl-L-methionine + N-Acetylserotonin <-> H+ + S-Adenosyl-homocysteine + Melatonin  (cytosol)
   Genes: NZ_CP016278_1_3803933_3805087

4. S-Adenosyl-L-methionine:N-acetylserotonin O-methyltransferase (rxn03356_c0), EC 2.1.1.4
   S-Adenosyl-L-methionine + 5-Hydroxyindoleacetate <-> H+ + S-Adenosyl-homocysteine + 5-Methoxyindoleacetate  (cytosol)
   Genes: NZ_CP016278_1_3803933_3805087